One subsystem of bin_5_unicycler (gzampieri/coco_paper), a genome-scale metabolic model of an organism or community that the file does not name: 13 reactions and 4 genes.
The model file names no subsystems; reactions are grouped by the subsystem or pathway that their identifiers have in BiGG, VMH, KEGG or MetaCyc, so a group may be only a fragment of its pathway.

1. Fatty acid biosynthesis (n-C10:0)
   Acetoacetyl-ACP + 11 H+ + 3 Malonyl-[acyl-carrier protein] + 8 NADPH → 3 Acyl carrier protein + 3 CO2 + Decanoyl-ACP (n-C10:0ACP) + 4 H2O + 8 NADP+  (cytosol)
   Genes: bin_5_unicycler__1_1900

2. Fatty acid biosynthesis (n-C12:0)
   Decanoyl-ACP (n-C10:0ACP) + 3 H+ + Malonyl-[acyl-carrier protein] + 2 NADPH → Acyl carrier protein + CO2 + Dodecanoyl-ACP (n-C12:0ACP) + H2O + 2 NADP+  (cytosol)
   Genes: bin_5_unicycler__1_1900

3. Fatty acid biosynthesis (n-C14:0)
   Dodecanoyl-ACP (n-C12:0ACP) + 3 H+ + Malonyl-[acyl-carrier protein] + 2 NADPH → Acyl carrier protein + CO2 + H2O + Myristoyl-ACP (n-C14:0ACP) + 2 NADP+  (cytosol)
   Genes: bin_5_unicycler__1_1900

4. Fatty acid biosynthesis (n-C16:0)
   3 H+ + Malonyl-[acyl-carrier protein] + Myristoyl-ACP (n-C14:0ACP) + 2 NADPH → Acyl carrier protein + CO2 + H2O + 2 NADP+ + Palmitoyl-ACP (n-C16:0ACP)  (cytosol)
   Genes: bin_5_unicycler__1_1900

5. Fatty acid biosynthesis (n-C18:0)
   3 H+ + Malonyl-[acyl-carrier protein] + 2 NADPH + Palmitoyl-ACP (n-C16:0ACP) → Acyl carrier protein + CO2 + H2O + 2 NADP+ + Octadecanoyl-ACP (n-C18:0ACP)  (cytosol)
   Genes: bin_5_unicycler__1_1900

6. Fatty acid biosynthesis (n-C18:1)
   2 H+ + Malonyl-[acyl-carrier protein] + NADPH + Palmitoyl-ACP (n-C16:0ACP) → Acyl carrier protein + CO2 + H2O + NADP+ + Cis-octadec-11-enoyl-[acyl-carrier protein] (n-C18:1)  (cytosol)
   Genes: bin_5_unicycler__1_1900

7. KAS HP2
   2 H+ + Malonyl-[acyl-carrier protein] + NADPH + Palmitoyl-ACP (n-C16:0ACP) → (R)-3-Hydroxyoctadecanoyl-[acyl-carrier protein] + Acyl carrier protein + CO2 + NADP+  (cytosol)
   Genes: bin_5_unicycler__1_1900

8. Fatty acid biosynthesis (n-C16:1)
   2 H+ + Malonyl-[acyl-carrier protein] + Myristoyl-ACP (n-C14:0ACP) + NADPH → Acyl carrier protein + CO2 + H2O + Cis-hexadec-9-enoyl-[acyl-carrier protein] (n-C16:1) + NADP+  (cytosol)
   Genes: bin_5_unicycler__1_1900

9. KAS HP
   2 H+ + Malonyl-[acyl-carrier protein] + Myristoyl-ACP (n-C14:0ACP) + NADPH → R-3-hydroxypalmitoyl-[acyl-carrier protein] + Acyl carrier protein + CO2 + NADP+  (cytosol)
   Genes: bin_5_unicycler__1_1900

10. Fatty acid biosynthesis (n-C14:1)
   Dodecanoyl-ACP (n-C12:0ACP) + 2 H+ + Malonyl-[acyl-carrier protein] + NADPH → Acyl carrier protein + CO2 + H2O + NADP+ + Cis-tetradec-7-enoyl-[acyl-carrier protein] (n-C14:1)  (cytosol)
   Genes: bin_5_unicycler__1_1900

11. B-ketoacyl synthetase (octadecanoate), EC 2.3.1.41
   Acetyl-CoA + 23 H+ + 8 Malonyl-CoA + 16 NADPH → 8 CO2 + 9 CoA + 7 H2O + 16 NADP+ + Octadecanoate (n-C18:0)  (cytosol)
   Genes: bin_5_unicycler__1_1587 and bin_5_unicycler__1_957 and bin_5_unicycler__1_959

12. B-ketoacyl synthetase (n-C18:1)
   Acetyl-CoA + 22 H+ + 8 Malonyl-CoA + 15 NADPH → 8 CO2 + 9 CoA + 7 H2O + 15 NADP+ + Octadecenoate (n-C18:1)  (cytosol)
   Genes: bin_5_unicycler__1_1587 and bin_5_unicycler__1_957 and bin_5_unicycler__1_959

13. B-ketoacyl synthetase (n-C16:1)
   Acetyl-CoA + 19 H+ + 7 Malonyl-CoA + 13 NADPH → 7 CO2 + 8 CoA + 6 H2O + Hexadecenoate (n-C16:1) + 13 NADP+  (cytosol)
   Genes: bin_5_unicycler__1_1587 and bin_5_unicycler__1_957 and bin_5_unicycler__1_959

Genes: bin_5_unicycler__1_1900, bin_5_unicycler__1_1587, bin_5_unicycler__1_957, bin_5_unicycler__1_959

Subsystem: Fatty acid synthesis